Alanine and aspartate metabolism in Acinetobacter lwoffii WJ10621
Subsystem of AGORA2 Acinetobacter lwoffii WJ10621, a genome-scale metabolic model of Acinetobacter lwoffii WJ10621, version 2.01. It holds 9 reactions and 13 genes.

1. Alanine Racemase, EC 5.1.1.1
   L-alanine <=> D-alanine  (cytosol)
   Genes: 1046625.3.907.peg or 1046625.3.1610.peg
   Rhea 20252; KEGG R00401; MetaNetX MNXR95693

2. D-alanine--D-alanine ligase (EC 6.3.2.4)
   2 D-alanine + ATP => ADP + D-Alanyl-D-alanine + proton + hydrogenphosphate  (cytosol)
   MetaNetX MNXR614

3. D-Amino acid dehydrogenase, EC 1.4.99.1
   D-alanine + Flavin adenine dinucleotide oxidized + Water => Flavin adenine dinucleotide reduced + Ammonium + Pyruvate  (cytosol)
   Genes: g.23426.CDS.1551 or g.23426.CDS.502
   MetaNetX MNXR82105

4. Argininosuccinate Lyase, EC 4.3.2.1
   N(omega)-(L-Arginino)succinate <=> L-arginine + Fumarate  (cytosol)
   Genes: 1046625.3.1165_26.peg or 1046625.3.2074_25.peg
   Rhea 24023; KEGG R01086; MetaNetX MNXR95948

5. Argininosuccinate Synthase, EC 6.3.4.5
   L-aspartate + ATP + L-citrulline => AMP + N(omega)-(L-Arginino)succinate + proton + Diphosphate  (cytosol)
   Genes: 1046625.3.7_23.peg
   Rhea 10935; KEGG R01954; MetaNetX MNXR95949

6. Asparagine Synthase (Glutamine-Hydrolysing), EC 6.3.5.4
   L-aspartate + ATP + L-glutamine + Water => AMP + L-asparagine + L-glutamate + proton + Diphosphate  (cytosol)
   Rhea 12231; KEGG R00578; MetaNetX MNXR96059

7. L-Asparagine Amidohydrolase / Cyanoamino Acid Metabolism / Nitrogen Metabolism Ec:3.5.1.1 Ec:3.5.1.38
   L-asparagine + Water => L-aspartate + Ammonium  (cytosol)
   Genes: 1046625.3.1415_15.peg or 1046625.3.418_15.peg
   MetaNetX MNXR81754

8. L-aspartase, EC 4.3.1.1
   L-aspartate => Fumarate + Ammonium  (cytosol)
   Genes: 1046625.3.peg.1039
   Rhea 16604; KEGG R00490; MetaNetX MNXR96099

9. Aspartate Transaminase, EC 2.6.1.1
   2-Oxoglutarate + L-aspartate <=> L-glutamate + Oxaloacetate  (cytosol)
   Genes: 1046625.3.1776.peg or 1046625.3.2486.peg or 1046625.3.273.peg
   Rhea 21827; KEGG R00355; MetaNetX MNXR96079